483.52 (emmamglass/PATHGENN): Fatty acid elongation
Organism: Neisseria cinerea
7 reactions and 1 gene.
The model file names no subsystems; reactions are grouped by the subsystem or pathway that their identifiers have in BiGG, VMH, KEGG or MetaCyc, so a group may be only a fragment of its pathway.
Identifiers like dex:HWD60_13890 are KEGG genes, often of other species, which seem to stand in for this genome's matching genes.

reaction | equation | compartment | EC | gene rule | PMID
Enoyl-Coa Hydratase (C8:0) | (S)-Hydroxyoctanoyl-CoA <=> H2O + (2E)-Octenoyl-CoA | cytosol | 4.2.1.17, 4.2.1.74 | dex:HWD60_13890 | -
Enoyl-Coa Hydratase (C6:0) | (S)-Hydroxyhexanoyl-CoA <=> H2O + (2E)-Hexenoyl-CoA | cytosol | 4.2.1.-, 4.2.1.17, 4.2.1.74 | dex:HWD60_13890 | -
Enoyl-Coa Hydratase (C14:0) | (S)-3-Hydroxytetradecanoyl-CoA <=> H2O + (2E)-Tetradecenoyl-CoA | cytosol | 4.2.1.17, 4.2.1.74 | dex:HWD60_13890 | -
Enoyl-Coa Hydratase (C12:0) | (S)-3-Hydroxydodecanoyl-CoA <=> H2O + (2E)-Dodecenoyl-CoA | cytosol | 4.2.1.17, 4.2.1.74 | dex:HWD60_13890 | -
Enoyl-Coa Hydratase (C10:0) | (S)-Hydroxydecanoyl-CoA <=> H2O + (2E)-Decenoyl-CoA | cytosol | 4.2.1.17, 4.2.1.74 | dex:HWD60_13890 | -
(3S)-3-Hydroxyacyl-CoA hydro-lyase | (S)-3-Hydroxyacyl-CoA <=> trans-2-Enoyl-CoA + H2O | cytosol | 4.2.1.-, 4.2.1.134, 4.2.1.17 | dex:HWD60_13890 | -
Enoyl-Coa Hydratase (C16:0) | (S)-3-Hydroxyhexadecanoyl-CoA <=> H2O + (2E)-Hexadecenoyl-CoA | cytosol | 4.2.1.17, 4.2.1.74 | dex:HWD60_13890 | -